Cardiolipin Biosynthesis CL(i-15:0/19:0/21:0/a-21:0) (PW333988)

Organism: Mus musculus
Category: Metabolic
Propagated by homology from PW247539

Reactions among these elements:
1. Dihydroxyacetone phosphate + NADH => Glycerol 3-phosphate + NAD; catalyst: Glycerol-3-phosphate dehydrogenase [NAD(+)], cytoplasmic (Gpd1)
2. Isopentadecanoyl-CoA + Glycerol 3-phosphate => Coenzyme A + LysoPA(i-15:0/0:0); catalyst: Glycerol-3-phosphate acyltransferase

Proteins:
Glycerol-3-phosphate dehydrogenase [NAD(+)], cytoplasmic (Gpd1, P13707); Glycerol-3-phosphate dehydrogenase [NAD(+)], cytoplasmic (Gpd1, Q5DTS5); 1-Acyl-sn-glycerol-3-phosphate acyltransferase epsilon (Agpat5, Q9D1E8); 1-acyl-sn-glycerol-3-phosphate acyltransferase epsilon (Agpat5, Q8CGN6); Phosphatidate cytidylyltransferase 2 (Cds2, Q99L43); Phosphatidate cytidylyltransferase 2 (Cds2, Q6NSU1); CDP-diacylglycerol--glycerol-3-phosphate 3-phosphatidyltransferase, mitochondrial (Pgs1, Q8BHF7); CDP-diacylglycerol--glycerol-3-phosphate 3-phosphatidyltransferase, mitochondrial (Pgs1, Q8R4R7); Phosphatidylglycerophosphatase and protein-tyrosine phosphatase 1 (Ptpmt1, Q66GT5); Phosphatidylglycerophosphatase and protein-tyrosine phosphatase 1 (Ptpmt1, Q9D622); Glycerol-3-phosphate acyltransferase; Cardiolipin synthase

Genes in the diagram:
Gpam, Crls1

Metabolites:
Coenzyme A; Cytidine monophosphate; Cytidine triphosphate; Dihydroxyacetone phosphate; Glycerol 3-phosphate; Hydrogen Ion; Isopentadecanoyl-CoA; LysoPA(i-15:0/0:0); NAD; NADH; Nonadecanoyl-CoA; PG(16:0/16:0); Phosphate; Pyrophosphate; Water

Description:
Cardiolipin (CL) is an important component of the inner mitochondrial membrane where it constitutes about 20% of the total lipid composition. It is essential for the optimal function of numerous enzymes that are involved in mitochondrial energy metabolism (Wikipedia). Cardiolipin biosynthesis occurs mainly in the mitochondria, but there also exists an alternative synthesis route for CDP-diacylglycerol that takes place in the endoplasmic reticulum. This second route may supplement this pathway. All membrane-localized enzymes are coloured dark green in the image. First, dihydroxyacetone phosphate (or glycerone phosphate) from glycolysis is used by the cytosolic enzyme glycerol-3-phosphate dehydrogenase [NAD(+)] to synthesize sn-glycerol 3-phosphate. Second, the mitochondrial outer membrane enzyme glycerol-3-phosphate acyltransferase esterifies an acyl-group to the sn-1 position of sn-glycerol 3-phosphate to form 1-acyl-sn-glycerol 3-phosphate (lysophosphatidic acid or LPA). Third, the enzyme 1-acyl-sn-glycerol-3-phosphate acyltransferase converts LPA into phosphatidic acid (PA or 1,2-diacyl-sn-glycerol 3-phosphate) by esterifying an acyl-group to the sn-2 position of the glycerol backbone. PA is then transferred to the inner mitochondrial membrane to continue cardiolipin synthesis. Fourth, magnesium-dependent phosphatidate cytidylyltransferase catalyzes the conversion of PA into CDP-diacylglycerol. Fifth, CDP-diacylglycerol--glycerol-3-phosphate 3-phosphatidyltransferase synthesizes phosphatidylglycerophosphate (PGP). Sixth, phosphatidylglycerophosphatase and protein-tyrosine phosphatase dephosphorylates PGP to form phosphatidylglycerol (PG). Last, cardiolipin synthase catalyzes the synthesis of cardiolipin by transferring a phosphatidyl group from a second CDP-diacylglycerol to PG. It requires a divalent metal cation cofactor.